filtered-Reactions.tbl (DriesClose/Validation-PaRMMoSaHN): L-ornithine biosynthesis I
Organism: an organism or community that the file does not name
4 reactions and 4 genes.

reaction | equation | compartment | EC | gene rule | PMID
rxn01637_c0: N2-Acetyl-L-ornithine:2-oxoglutarate aminotransferase | 2-Oxoglutarate + N-Acetylornithine ⇌ L-Glutamate + 2-Acetamido-5-oxopentanoate | cytosol | 2.6.1.11, 2.6.1.69 | KDHFCO_09125 | -
rxn00192_c0: Acetyl-CoA:L-glutamate N-acetyltransferase | L-Glutamate + Acetyl-CoA → H+ + CoA + N-Acetyl-L-glutamate | cytosol | 2.3.1.1 | KDHFCO_09130 | -
rxn01917_c0: ATP:N-acetyl-L-glutamate 5-phosphotransferase | ATP + N-Acetyl-L-glutamate ⇌ ADP + n-acetylglutamyl-phosphate | cytosol | 2.7.2.8 | KDHFCO_09120 | -
rxn02465_c0: N-acetyl-L-glutamate-5-semialdehyde:NADP+ 5-oxidoreductase (phosphrylating) | Phosphate + NADP + 2-Acetamido-5-oxopentanoate ⇌ H+ + NADPH + n-acetylglutamyl-phosphate | cytosol | 1.2.1.38 | KDHFCO_09135 | -

Genes: KDHFCO_09130, KDHFCO_09125, KDHFCO_09120, KDHFCO_09135